One subsystem of SRR9220700.asm1 (Gibbons-Lab/2021_microbiome_course_data), a genome-scale metabolic model of an organism or community that the file does not name: 3 reactions and 1 gene.
The model file names no subsystems; reactions are grouped by the subsystem or pathway that their identifiers have in BiGG, VMH, KEGG or MetaCyc, so a group may be only a fragment of its pathway.

1. Thiamin phosphatase, EC 3.1.3.2
   H2O + Thiamin monophosphate => Phosphate + Thiamin  (cytosol)

2. Thiamine diphosphokinase, EC 2.7.6.2
   ATP + Thiamin => AMP + H+ + Thiamine diphosphate  (cytosol)
   Genes: k141_51_86

3. Thiaminase, EC 3.5.99.2
   H2O + Thiamin => 4-Amino-5-hydroxymethyl-2-methylpyrimidine + 4-Methyl-5-(2-hydroxyethyl)-thiazole + H+  (cytosol)

Subsystem: Thiamine metabolism